# Cardiolipin Biosynthesis CL(20:2(11Z,14Z)/20:3(11Z,14Z,17Z)/18:4(6Z,9Z,12Z,15Z)/20:5(5Z,8Z,11Z,14Z,17Z)) (SMP0332890)

Organism: Mus musculus
Category: Metabolite Pathway / Metabolic

## Description
Cardiolipin (CL) is an important component of the inner mitochondrial membrane where it constitutes about 20% of the total lipid composition. It is essential for the optimal function of numerous enzymes that are involved in mitochondrial energy metabolism (Wikipedia). Cardiolipin biosynthesis occurs mainly in the mitochondria, but there also exists an alternative synthesis route for CDP-diacylglycerol that takes place in the endoplasmic reticulum. This second route may supplement this pathway. All membrane-localized enzymes are coloured dark green in the image. First, dihydroxyacetone phosphate (or glycerone phosphate) from glycolysis is used by the cytosolic enzyme glycerol-3-phosphate dehydrogenase [NAD(+)] to synthesize sn-glycerol 3-phosphate. Second, the mitochondrial outer membrane enzyme glycerol-3-phosphate acyltransferase esterifies an acyl-group to the sn-1 position of sn-glycerol 3-phosphate to form 1-acyl-sn-glycerol 3-phosphate (lysophosphatidic acid or LPA). Third, the enzyme 1-acyl-sn-glycerol-3-phosphate acyltransferase converts LPA into phosphatidic acid (PA or 1,2-diacyl-sn-glycerol 3-phosphate) by esterifying an acyl-group to the sn-2 position of the glycerol backbone. PA is then transferred to the inner mitochondrial membrane to continue cardiolipin synthesis. Fourth, magnesium-dependent phosphatidate cytidylyltransferase catalyzes the conversion of PA into CDP-diacylglycerol. Fifth, CDP-diacylglycerol--glycerol-3-phosphate 3-phosphatidyltransferase synthesizes phosphatidylglycerophosphate (PGP). Sixth, phosphatidylglycerophosphatase and protein-tyrosine phosphatase dephosphorylates PGP to form phosphatidylglycerol (PG). Last, cardiolipin synthase catalyzes the synthesis of cardiolipin by transferring a phosphatidyl group from a second CDP-diacylglycerol to PG. It requires a divalent metal cation cofactor.

## References
PMID 3027100, PMID 3755721, PMID 3015943, PMID 1721057, PMID 16682971, PMID 16141072